seed:Valine degradation/Valine to IsobutyrylCoA in Pseudomonas putida KT2440
Subsystem of Pseudomonas putida KT2440 merged with RP_model_1_4 (brsynth/rptools), a genome-scale metabolic model of Pseudomonas putida KT2440. It holds 4 reactions and 3 genes.

1. R16FBD0E6, EC 2.6.1.42, 2.6.1.6
   L-valine + 2-oxoglutarate ⇌ 3-methyl-2-oxobutanoate + L-glutamate  (cytoplasm)
   Genes: Q88H54_PSEPK

2. RD880C326, EC 4.2.1.17
   H2O + (2E)-2-methylpropenoyl-CoA → (S)-3-hydroxybutanoyl-CoA  (cytoplasm)

3. R1E019296, EC 3.1.2.4
   H2O + (S)-3-hydroxybutanoyl-CoA → H(+) + CoA + 3-hydroxy-2-methylpropanoate  (cytoplasm)

4. RF10CB6AE, EC 1.8.1.4
   (R)-dihydrolipoamide + NAD(+) ⇌ H(+) + NADH + (R)-lipoamide  (cytoplasm)
   Genes: Q88C17_PSEPK or Q88FB1_PSEPK

Genes: Q88H54_PSEPK, Q88C17_PSEPK, Q88FB1_PSEPK